A KEGG organism pathway
Organism: Metabacillus elymi (Prokaryotes > Bacteria > Bacilli > Metabacillus)
Genes are placed on KEGG's reference pathway by orthology. The organism may not use every step.

Reaction sequence 1:
(1) D-Fructose 6-phosphate => D-Glucosamine 6-phosphate. L-Glutamine + D-Fructose 6-phosphate <=> L-Glutamate + D-Glucosamine 6-phosphate (R00768, EC 2.6.1.16). Catalysed by glutamine---fructose-6-phosphate transaminase (isomerizing): glmS (HUW50_10300).
(2) D-Glucosamine 6-phosphate => alpha-D-Glucosamine 1-phosphate. alpha-D-Glucosamine 1-phosphate <=> D-Glucosamine 6-phosphate (R02060, EC 5.4.2.10). Catalysed by phosphoglucosamine mutase: HUW50_10295.
(3) alpha-D-Glucosamine 1-phosphate => N-Acetyl-alpha-D-glucosamine 1-phosphate. Acetyl-CoA + alpha-D-Glucosamine 1-phosphate <=> CoA + N-Acetyl-alpha-D-glucosamine 1-phosphate (R05332, EC 2.3.1.157). Catalysed by bifunctional UDP-N-acetylglucosamine pyrophosphorylase / glucosamine-1-phosphate N-acetyltransferase: glmU (HUW50_09495).
(4) N-Acetyl-alpha-D-glucosamine 1-phosphate => UDP-N-acetyl-alpha-D-glucosamine. UTP + N-Acetyl-alpha-D-glucosamine 1-phosphate <=> Diphosphate + UDP-N-acetyl-alpha-D-glucosamine (R00416, EC 2.7.7.23). Catalysed by bifunctional UDP-N-acetylglucosamine pyrophosphorylase / glucosamine-1-phosphate N-acetyltransferase: glmU.
(5) UDP-N-acetyl-alpha-D-glucosamine => UDP-N-acetyl-3-(1-carboxyvinyl)-D-glucosamine. Phosphoenolpyruvate + UDP-N-acetyl-alpha-D-glucosamine <=> UDP-N-acetyl-3-(1-carboxyvinyl)-D-glucosamine + Orthophosphate (R00660, EC 2.5.1.7). Catalysed by UDP-N-acetylglucosamine 1-carboxyvinyltransferase: murA (HUW50_07875), HUW50_08055.
(6) UDP-N-acetyl-3-(1-carboxyvinyl)-D-glucosamine => UDP-N-acetylmuramate. UDP-N-acetylmuramate + NAD+ <=> UDP-N-acetyl-3-(1-carboxyvinyl)-D-glucosamine + NADH + H+ (R03191, EC 1.3.1.98). Catalysed by UDP-N-acetylmuramate dehydrogenase: murB (HUW50_19290). Alternatively: UDP-N-acetylmuramate + NADP+ <=> UDP-N-acetyl-3-(1-carboxyvinyl)-D-glucosamine + NADPH + H+ (R03192, EC 1.3.1.98). Catalysed by UDP-N-acetylmuramate dehydrogenase: murB.

Reaction sequence 2:
(1) D-Ribulose 5-phosphate => D-Arabinose 5-phosphate. D-Arabinose 5-phosphate <=> D-Ribulose 5-phosphate (R01530, EC 5.3.1.13). Catalysed by arabinose-5-phosphate isomerase: HUW50_06655, HUW50_06710.
(2) D-Arabinose 5-phosphate => 3-Deoxy-D-manno-octulosonate 8-phosphate. 3-Deoxy-D-manno-octulosonate 8-phosphate + Orthophosphate <=> Phosphoenolpyruvate + D-Arabinose 5-phosphate + H2O (R03254, EC 2.5.1.55). Catalysed by 2-dehydro-3-deoxyphosphooctonate aldolase (KDO 8-P synthase): kdsA (HUW50_06715).
(3) 3-Deoxy-D-manno-octulosonate 8-phosphate => 3-Deoxy-D-manno-octulosonate. 3-Deoxy-D-manno-octulosonate 8-phosphate + H2O <=> 3-Deoxy-D-manno-octulosonate + Orthophosphate (R03350, EC 3.1.3.45). Catalysed by 3-deoxy-D-manno-octulosonate 8-phosphate phosphatase (KDO 8-P phosphatase): HUW50_06705.
(4) 3-Deoxy-D-manno-octulosonate => CMP-3-deoxy-D-manno-octulosonate. CTP + 3-Deoxy-D-manno-octulosonate <=> Diphosphate + CMP-3-deoxy-D-manno-octulosonate (R03351, EC 2.7.7.38). Catalysed by 3-deoxy-manno-octulosonate cytidylyltransferase (CMP-KDO synthetase): kdsB (HUW50_06645).

Reaction sequence 3:
(1) alpha-D-Glucose => alpha-D-Glucose 6-phosphate. ATP + alpha-D-Glucose <=> ADP + alpha-D-Glucose 6-phosphate (R01786, EC 2.7.1.2). Catalysed by glucokinase: HUW50_00875, HUW50_07645.
(2) alpha-D-Glucose 6-phosphate => D-Glucose 1-phosphate. D-Glucose 1-phosphate <=> alpha-D-Glucose 6-phosphate (R00959, EC 5.4.2.2). Catalysed by phosphoglucomutase: HUW50_12395, HUW50_13995.
(3) D-Glucose 1-phosphate => UDP-glucose. UTP + D-Glucose 1-phosphate <=> Diphosphate + UDP-glucose (R00289, EC 2.7.7.9). Catalysed by UTP--glucose-1-phosphate uridylyltransferase: galU (HUW50_00740), galU (HUW50_06680), galU (HUW50_07425), galU (HUW50_07590).

Reaction sequence 4:
(1) alpha-D-Galactose => alpha-D-Galactose 1-phosphate. ATP + alpha-D-Galactose <=> ADP + alpha-D-Galactose 1-phosphate (R01092, EC 2.7.1.6). Catalysed by galactokinase: HUW50_08410.
(2) alpha-D-Galactose 1-phosphate => UDP-alpha-D-galactose. UDP-glucose + alpha-D-Galactose 1-phosphate <=> D-Glucose 1-phosphate + UDP-alpha-D-galactose (R00955, EC 2.7.7.12). Catalysed by UDPglucose--hexose-1-phosphate uridylyltransferase: galT (HUW50_08400).

Reaction sequence 5:
(1) GDP-mannose => GDP-4-dehydro-6-deoxy-D-mannose. GDP-mannose <=> GDP-4-dehydro-6-deoxy-D-mannose + H2O (R00888, EC 4.2.1.47). Catalysed by GDPmannose 4,6-dehydratase: gmd (HUW50_13875).
(2) GDP-4-dehydro-6-deoxy-D-mannose => GDP-L-fucose. GDP-L-fucose + NADP+ <=> GDP-4-dehydro-6-deoxy-D-mannose + NADPH + H+ (R05692, EC 1.1.1.271). Catalysed by GDP-L-fucose synthase: HUW50_13915.

Reaction sequence 6:
(1) UDP-N-acetyl-alpha-D-glucosamine <=> UDP-N-acetyl-D-mannosamine (R00420, EC 5.1.3.14). Catalysed by UDP-N-acetylglucosamine 2-epimerase (non-hydrolysing): wecB (HUW50_07440).
(2) UDP-N-acetyl-D-mannosamine => UDP-N-acetyl-D-mannosaminouronate. UDP-N-acetyl-D-mannosamine + 2 NAD+ + H2O <=> UDP-N-acetyl-D-mannosaminouronate + 2 NADH + 2 H+ (R03317, EC 1.1.1.336). Catalysed by UDP-N-acetyl-D-mannosaminuronic acid dehydrogenase: HUW50_07400.

Reaction sequence 7 (genes listed for only part of it):
(1) D-Fructose 6-phosphate <=> D-Mannose 6-phosphate. D-Mannose 6-phosphate <=> D-Fructose 6-phosphate (R00772, EC 5.3.1.8). Catalysed by mannose-6-phosphate isomerase: manA (HUW50_06195), manA (HUW50_12250).
(2) D-Mannose 6-phosphate => D-Mannose 1-phosphate. Reaction R01818. No gene is listed for this step.
(3) D-Mannose 1-phosphate => GDP-mannose. GTP + D-Mannose 1-phosphate <=> Diphosphate + GDP-mannose (R00885, EC 2.7.7.13). Catalysed by mannose-1-phosphate guanylyltransferase: HUW50_13865.
(4) GDP-mannose => GDP-4-dehydro-6-deoxy-D-mannose. Reaction R00888 (gmd), as in step 1 of reaction sequence 5.
(5) GDP-4-dehydro-6-deoxy-D-mannose => GDP-4-amino-4,6-dideoxy-alpha-D-mannose. Reaction R10460. No gene is listed for this step.

Reaction sequence 8 (genes listed for only part of it):
(1) D-Glucose 1-phosphate => CDP-glucose. CTP + D-Glucose 1-phosphate <=> Diphosphate + CDP-glucose (R00956, EC 2.7.7.33). Catalysed by glucose-1-phosphate cytidylyltransferase: rfbF (HUW50_13890).
(2) CDP-glucose => CDP-4-dehydro-6-deoxy-D-glucose. CDP-glucose <=> CDP-4-dehydro-6-deoxy-D-glucose + H2O (R02426, EC 4.2.1.45). Catalysed by CDP-glucose 4,6-dehydratase: rfbG (HUW50_13895).
(3) CDP-4-dehydro-6-deoxy-D-glucose => CDP-4-dehydro-3,6-dideoxy-D-glucose. Reaction R03391 or R03392. No gene is listed for this step.
(4) CDP-4-dehydro-3,6-dideoxy-D-glucose => CDP-abequose. Reaction R08711. No gene is listed for this step.

Further reactions:
- UDP-N-acetyl-alpha-D-glucosamine => UDP-2-acetamido-4-dehydro-2,6-dideoxyglucose. UDP-N-acetyl-alpha-D-glucosamine <=> UDP-2-acetamido-4-dehydro-2,6-dideoxyglucose + H2O (R10266, EC 4.2.1.135). Catalysed by UDP-N-acetylglucosamine 4,6-dehydratase: HUW50_00745.
- D-glycero-beta-D-manno-Heptose 1,7-bisphosphate => D-glycero-beta-D-manno-Heptose 1-phosphate. D-glycero-beta-D-manno-Heptose 1,7-bisphosphate + H2O <=> D-glycero-beta-D-manno-Heptose 1-phosphate + Orthophosphate (R05647, EC 3.1.3.82). Catalysed by D-glycero-D-manno-heptose 1,7-bisphosphate phosphatase: HUW50_17960.
- dTDP-4-oxo-6-deoxy-D-glucose <=> dTDP-4-dehydro-beta-L-rhamnose (R06514, EC 5.1.3.13). Catalysed by dTDP-4-dehydrorhamnose 3,5-epimerase: rfbC (HUW50_13880), rfbC (HUW50_13910).
- D-glycero-alpha-D-manno-Heptose 1,7-bisphosphate => D-glycero-alpha-D-manno-Heptose 1-phosphate. D-glycero-alpha-D-manno-Heptose 1,7-bisphosphate + H2O <=> D-glycero-alpha-D-manno-Heptose 1-phosphate + Orthophosphate (R09771, EC 3.1.3.83). Catalysed by D-glycero-D-manno-heptose 1,7-bisphosphate phosphatase: HUW50_17960.
- UDP-glucose => UDP-glucuronate. UDP-glucose + H2O + 2 NAD+ <=> UDP-glucuronate + 2 NADH + 2 H+ (R00286, EC 1.1.1.22). Catalysed by UDPglucose 6-dehydrogenase: HUW50_06630, HUW50_07595.
- UDP-N,N'-diacetylbacillosamine => 2,4-Diacetamido-2,4,6-trideoxy-D-mannopyranose. UDP-N,N'-diacetylbacillosamine + H2O <=> UDP + 2,4-Diacetamido-2,4,6-trideoxy-D-mannopyranose (R10187, EC 3.2.1.184). Catalysed by GDP/UDP-N,N'-diacetylbacillosamine 2-epimerase (hydrolysing): neuC (HUW50_13945).
- UDP-glucose <=> UDP-alpha-D-galactose (R00291, EC 5.1.3.2). Catalysed by UDP-glucose 4-epimerase: galE (HUW50_00630), HUW50_06625, galE (HUW50_07535), galE (HUW50_08405).
- D-Glucose 1-phosphate => ADP-glucose. ATP + D-Glucose 1-phosphate <=> Diphosphate + ADP-glucose (R00948, EC 2.7.7.27). Catalysed by glucose-1-phosphate adenylyltransferase: glgD (HUW50_02970), HUW50_02975, HUW50_03690.
- alpha-D-Glucose 6-phosphate <=> D-Fructose 6-phosphate (R13199, EC 5.3.1.9). Catalysed by glucose-6-phosphate isomerase: HUW50_04340.
- D-Fructose => D-Fructose 6-phosphate. ATP + D-Fructose <=> ADP + D-Fructose 6-phosphate (R00760, EC 2.7.1.4). Catalysed by fructokinase: HUW50_11540, HUW50_15520.

The pathway described above: Biosynthesis of nucleotide sugars - Metabacillus elymi
KEGG pathway meku01250
Class: Pathway map

Modules complete in this genome:
- CMP-KDO biosynthesis, ribulose-5P => CMP-KDO (M00063)
- UDP-Glc biosynthesis, Glc => UDP-Glc (M00549)
- UDP-Gal biosynthesis, Gal => UDP-Gal (M00554)
- UDP-GlcNAc biosynthesis, prokaryotes, Fru-6P => UDP-GlcNAc (M00909)
- UDP-MurNAc biosynthesis, Fru-6P => UDP-MurNAc (M00995)
- GDP-L-Fuc biosynthesis, GDP-Man => GDP-L-Fuc (M01016)
- UDP-ManNAcA biosynthesis, UDP-GlcNAc => UDP-ManNAcA (M01014)
